Path2Models BMID000000142680: Alanine, aspartate and glutamate metabolism
Organism: Candidatus Kinetoplastibacterium blastocrithidii TCC012E
6 reactions and 7 genes.
The model assigns no subsystems; reactions are grouped by the KEGG pathway of their KEGG reaction, so a group may be only a fragment of its pathway. Arrows are two-way because the pipeline did not curate directions.

reaction | equation | compartment | EC | gene rule | PMID
5-phosphoribosylamine:diphosphate phospho-alpha-D-ribosyltransferase (glutamate-amidating) | H2O + L-glutamine zwitterion + 5-phosphoribosyl diphosphate <-> diphosphate(3-) + 5-phosphonato-D-ribosylaminium(1-) + L-glutamate | intracellular | 2.4.2.14 | BCUE_0552 | -
hydrogen-carbonate:L-glutamine amido-ligase (ADP-forming, carbamate-phosphorylating) | H2O + 2 ATP + L-glutamine zwitterion + bicarbonate <-> 2 H(+) + carbamoyl phosphate(2-) + 2 ADP + L-glutamate + phosphate | intracellular | 6.3.5.5 | BCUE_0369 or BCUE_0370 | -
carbamoyl-phosphate:L-aspartate carbamoyltransferase | H(+) + N-carbamoyl-L-aspartate(2-) + phosphate <-> carbamoyl phosphate(2-) + L-aspartate(1-) | intracellular | 2.1.3.2 | BCUE_0438 | -
IMP:L-aspartate ligase (GDP-forming) | H(+) + IMP(2-) + L-aspartate(1-) + GTP <-> 2 H(+) + GDP(2-) + N(6)-(1,2-dicarboxylatoethyl)-AMP(4-) + phosphate | intracellular | 6.3.4.4 | BCUE_0635 | -
N6-(1,2-dicarboxyethyl)AMP AMP-lyase (fumarate-forming) | AMP + fumarate(2-) <-> N(6)-(1,2-dicarboxylatoethyl)-AMP(4-) | intracellular | 4.3.2.2 | BCUE_0606 | -
L-glutamine:D-fructose-6-phosphate isomerase (deaminating) | L-glutamine zwitterion + beta-D-fructofuranose 6-phosphate(2-) <-> 2-ammonio-2-deoxy-D-glucopyranose 6-phosphate(1-) + L-glutamate | intracellular | 2.6.1.16 | BCUE_0248 | -

Genes: BCUE_0552, BCUE_0606, BCUE_0635, BCUE_0369, BCUE_0370, BCUE_0438, BCUE_0248